Nucleotides and nucleic acids in Bacillus subtilis subsp. subtilis str. 168
Subsystem of NaH1_transposed_filled_constrained (YahyaFarooqi/AntiGEM), a genome-scale metabolic model of Bacillus subtilis subsp. subtilis str. 168. It holds 4 reactions and 6 genes.
The model file names no subsystems; reactions are grouped by the subsystem or pathway that their identifiers have in BiGG, VMH, KEGG or MetaCyc, so a group may be only a fragment of its pathway.

reaction | equation | compartment | EC | gene rule | PMID
PRFGS_1: Phosphoribosylformylglycinamidine synthase | ATP + N2-Formyl-N1-(5-phospho-D-ribosyl)glycinamide + L-Glutamine + H2O → ADP + 2-(Formamido)-N1-(5-phospho-D-ribosyl)acetamidine + L-Glutamate + 2 H+ + Phosphate | cytosol | 6.3.5.3 | purL [BSU06480] and purQ [BSU06470] and purS [BSU06460] | -
PRAIS_1: Phosphoribosylaminoimidazole synthetase | ATP + 2-(Formamido)-N1-(5-phospho-D-ribosyl)acetamidine → ADP + 5-amino-1-(5-phospho-D-ribosyl)imidazole + H+ + Phosphate | cytosol | 6.3.3.1 | purM [BSU06500] | -
3NUCLE1: 3  nucleotidase  3  AMP | 3 AMP + H2O → Adenosine + Phosphate | cytosol | 3.1.3.6 | yfkN [BSU07840] | - Closed in the default model.
URIDK2r_copy2: Uridylate kinase (dUMP) | ADP + DUDP → ATP + DUMP | cytosol | 2.7.4.13, 2.7.4.4, 2.7.4.9 | tmk [BSU00280] | -